One subsystem of Model Exported from COBRA Toolbox (aitorres2/Analysis-of-Metabolic-Interactions-in-a-Synthetic-Consortium-Including-Butyrogenic-Gut-Microbes), a genome-scale metabolic model of Lacticaseibacillus paracasei: 6 reactions and 3 genes.

reaction | equation | compartment | EC | gene rule | PMID
Glycerol-3-phosphate cytidylyltransferase | CTP + Glycerol 3-phosphate + H+ → CDPglycerol + Diphosphate | cytosol | - | - | -
Myo-inositol 1-phosphatase | H2O + 1D-myo-Inositol 1-phosphate → Myo-Inositol + Phosphate | cytosol | - | gnl_extdb_pgaptmp_001257 | -
Phosphatidate phosphatase | 0.01 1 2 diacyl sn glycerol 3 phosphate C3436H6572O800P100 + H2O → 0.01 1 2 diacylglycerol + Phosphate | cytosol | - | - | -
UDP-N-acetylglucosamine 1-carboxyvinyltransferase | Phosphoenolpyruvate + UDP-N-acetyl-D-glucosamine → Phosphate + UDP-N-acetyl-3-O-(1-carboxyvinyl)-D-glucosamine | cytosol | - | gnl_extdb_pgaptmp_000210 | -
Diacylglycerol kinase | ATP + 1,2-diacyl-sn-glycerol 3-phosphate (MRSA) → ADP + H+ + Phosphatidic acid | cytosol | - | gnl_extdb_pgaptmp_000115 | -
Phosphatidate phosphatase | H2O + Phosphatidic acid → 1,2-diacyl-sn-glycerol 3-phosphate (MRSA) + Phosphate | cytosol | - | - | -

Genes: gnl_extdb_pgaptmp_000115, gnl_extdb_pgaptmp_001257, gnl_extdb_pgaptmp_000210

Subsystem: cell wall/membrane/envelope metabolism